PHOSPHATIDYLINOSITOL PHOSPHATE METABOLISM in an organism or community that the file does not name
Subsystem of reduced_model_S39 (LewisLabUCSD/iCHO3K), a genome-scale metabolic model of an organism or community that the file does not name. It holds 19 reactions and 32 genes.

- phosphatidylethanolamine + dimannosyl-glucosaminyl-acylphosphatidylinositol (h3) → Diacylglycerol + (mannosyl),(phosphoethanolaminyl)-mannosyl-glucosylaminyl-acylphosphatidylinositol (b) in the endoplasmic reticulum. H3 phosphoethanolaminyl transferase, endoplasmic reticulum, encoded by Pign.
- phosphatidylethanolamine + (dimannosyl),(phosphoethanolaminyl)-mannosyl-glucosylaminyl-acylphosphatidylinositol (h6) → Diacylglycerol + (phosphoethanolaminyl-dimannosyl),(phosphoethanolaminyl)-mannosyl-glucosaminyl-acylphosphatidylinositol (h7) in the endoplasmic reticulum. H6 phosphoethanolaminyl transferase, endoplasmic reticulum, encoded by Pigo and Pigf.
- ({[(mannosyl),(phosphoethanolaminyl)]-dimannosyl},{phosphoethanolaminyl})-mannosyl-glucosaminyl-acylphosphatidylinositol (m4b) + glycophosphatidylinositol (gpi)-anchored protein precursor → glycophosphatidylinositol (gpi) signal sequence (c-terminal peptide) + ({[(mannosyl),(phosphoethanolaminyl)]-dimannosyl},{phosphoethanolaminyl})-mannosyl-glucosaminyl-acylphosphatidylinositol-protein (m4b) in the endoplasmic reticulum. M4B transamidase, endoplasmic reticulum, encoded by Pigu and Gpaa1 and Pigk and Pigs and Pigt.
- h2o + 1-phosphatidyl-1d-myo-inositol 3,5-bisphosphate(5-) → phosphate + 1-phosphatidyl-1d-myo-inositol 5-phosphate(3-) in the cytosol. phosphatidylinositol-3,5-bisphosphate 3-phosphatase, encoded by Mtmr3.
- h2o + 1-phosphatidyl-1d-myo-inositol 3-phosphate(3-) → phosphate + 1-phosphatidyl-1d-myo-inositol(1-) in the cytosol. phosphatidylinositol-3-phosphate 3-phosphatase, encoded by Mtmr3.
- 1-phosphatidyl-1d-myo-inositol(1-) + udp-n-acetyl-d-glucosamine → proton + udp c9h11n2o12p2 + 6-(n-acetyl-alpha-d-glucosaminyl)-1-phosphatidyl-1d-myo-inositol(1-) in the cytosol. phosphatidylinositol N-acetylglucosaminyltransferase, encoded by Pigc and Pigh and Piga and Pigq and Pigp.
- h2o + 6-(n-acetyl-alpha-d-glucosaminyl)-1-phosphatidyl-1d-myo-inositol(1-) → acetate + 6-(alpha-d-glucosaminyl)-1-phosphatidyl-1d-myo-inositol in the cytosol. N-acetylglucosaminylphosphatidylinositol deacetylase (EC 3.5.1.89), encoded by Pigl.
- palmitoyl-coa (n-c16:0coa) + 6-(alpha-d-glucosaminyl)-1-phosphatidyl-1d-myo-inositol → coenzyme a + glucosaminyl-acylphosphatidylinositol in the cytosol. glucosaminylphosphatidyl inositol acetyltransferase, encoded by Pigw.
- atp c10h12n5o13p3 + 1-phosphatidyl-1d-myo-inositol(1-) → proton + adp c10h12n5o10p2 + 1-phosphatidyl-1d-myo-inositol 5-phosphate(3-) in the endoplasmic reticulum. RE1441 (EC 2.7.1.150), encoded by Pip4k2a or Pip4k2b or Pip4k2c.
- atp c10h12n5o13p3 + 1-phosphatidyl-1d-myo-inositol 5-phosphate(3-) ⇌ proton + adp c10h12n5o10p2 + phosphatidylinositol 4,5-bisphosphate in the endoplasmic reticulum. RE2972 (EC 2.7.1.149), encoded by Pip4k2a or Pip4k2b or Pip4k2c.
- atp c10h12n5o13p3 + 1-phosphatidyl-1d-myo-inositol 5-phosphate(3-) ⇌ proton + adp c10h12n5o10p2 + 1-phosphatidyl-1d-myo-inositol 3,5-bisphosphate(5-) in the nucleus. RE2973, encoded by Pik3c2a or Pik3c2b or Pik3c2g.
- atp c10h12n5o13p3 + 1-phosphatidyl-1d-myo-inositol 3-phosphate(3-) ⇌ proton + adp c10h12n5o10p2 + 1-phosphatidyl-1d-myo-inositol 3,5-bisphosphate(5-) in the nucleus. RE2974 (EC 2.7.1.150), no gene assigned.
- h2o + 1-phosphatidyl-1d-myo-inositol(1-) ⇌ proton + phosphatidate(2-) + myo-inositol in the endoplasmic reticulum. RE3273, encoded by Pld1 or Pld2.
- atp c10h12n5o13p3 + 1-phosphatidyl-1d-myo-inositol(1-) → proton + adp c10h12n5o10p2 + 1-phosphatidyl-1d-myo-inositol 5-phosphate(3-) in the Golgi apparatus. 1-Phosphatidylinositol-4-Phosphate 5-Kinase (EC 2.7.1.150), encoded by LOC100750926 or Pip5k1a or Pip5kl1 or Pip5k1c.
- atp c10h12n5o13p3 + 1-phosphatidyl-1d-myo-inositol 5-phosphate(3-) ⇌ proton + phosphatidylinositol 4,5-bisphosphate + adp c10h12n5o10p2 in the Golgi apparatus. RE2972 (EC 2.7.1.149), encoded by Pi4ka or Pi4kb.
- h2o + phosphatidylinositol 4,5-bisphosphate ⇌ phosphate + 1-phosphatidyl-1d-myo-inositol 5-phosphate(3-) in the mitochondrion. RE1447 (EC 3.1.3.66, 3.1.3.78), encoded by Oxsm.
- atp c10h12n5o13p3 + 1-phosphatidyl-1d-myo-inositol 5-phosphate(3-) → proton + adp c10h12n5o10p2 + phosphatidylinositol 4,5-bisphosphate in the mitochondrion. RE2972 (EC 2.7.1.149), encoded by Pi4ka or Pi4kb.
- atp c10h12n5o13p3 + 1-phosphatidyl-1d-myo-inositol 3,5-bisphosphate(5-) → proton + adp c10h12n5o10p2 + 1-phosphatidyl-1d-myo-inositol 3,4,5-trisphosphate(7-) in the endoplasmic reticulum. RE1957, encoded by Pip4k2a or Pip4k2b or Pip4k2c.
- h2o + 1-phosphatidyl-1d-myo-inositol 3,4,5-trisphosphate(7-) ⇌ phosphate + 1-phosphatidyl-1d-myo-inositol 3,5-bisphosphate(5-) in the endoplasmic reticulum. RE3268, encoded by LOC100753123.